Glycerophospholipid metabolism in Akkermansia sp. CAG:344
Subsystem of 1262691.0 (lanl/friendlyNets), a genome-scale metabolic model of Akkermansia sp. CAG:344. It holds 3 reactions and 2 genes.
The model file names no subsystems; reactions are grouped by the subsystem or pathway that their identifiers have in BiGG, VMH, KEGG or MetaCyc, so a group may be only a fragment of its pathway.

1. sn-Glycerol-3-phosphate:NADP+ 2-oxidoreductase (rxn00612_c0), EC 1.1.1.94
   NADP + Glycerol-3-phosphate ⇌ NADPH + H+ + Glycerone-phosphate  (cytosol)
   Genes: CDD96032.1

2. sn-Glycerol-3-phosphate:NAD+ 2-oxidoreductase (rxn00611_c0), EC 1.1.1.8, 1.1.1.94
   NAD + Glycerol-3-phosphate ⇌ NADH + H+ + Glycerone-phosphate  (cytosol)
   Genes: CDD96032.1

3. CTP:sn-glycerol-3-phosphate cytidylyltransferase (rxn00621_c0), EC 2.7.7.39
   CTP + Glycerol-3-phosphate → CDPglycerol + PPi  (cytosol)
   Genes: CDD95230.1